Nucleotide metabolism - Erythrobacter litoralis HTCC2594
KEGG pathway eli01232
Organism: Erythrobacter litoralis HTCC2594 (Prokaryotes > Bacteria > Alphaproteobacteria > Erythrobacter)
Derived from the reference map by orthology, which does not show that the pathway is active here.
Class: Pathway map

Deoxyribonucleotide biosynthesis, ADP/GDP/CDP/UDP => dATP/dGTP/dCTP/dUTP (module M00053, complete in this genome):
1) ADP => dADP. dADP + Thioredoxin disulfide + H2O <=> Thioredoxin + ADP (R02017, EC 1.17.4.1). Catalysed by ribonucleoside-diphosphate reductase alpha chain: ELI_11635; ribonucleoside-diphosphate reductase beta chain: ELI_11600.
2) dADP <=> dATP. ATP + dADP <=> ADP + dATP (R01137, EC 2.7.4.6). Catalysed by nucleoside-diphosphate kinase: ELI_08860.
3) New starting compound: GDP => dGDP. dGDP + Thioredoxin disulfide + H2O <=> GDP + Thioredoxin (R02019, EC 1.17.4.1). Catalysed by ribonucleoside-diphosphate reductase alpha chain: ELI_11635; ribonucleoside-diphosphate reductase beta chain: ELI_11600.
4) dGDP <=> dGTP. ATP + dGDP <=> ADP + dGTP (R01857, EC 2.7.4.6). Catalysed by nucleoside-diphosphate kinase: ELI_08860.
5) New starting compound: CDP => dCDP. dCDP + Thioredoxin disulfide + H2O <=> Thioredoxin + CDP (R02024, EC 1.17.4.1). Catalysed by ribonucleoside-diphosphate reductase alpha chain: ELI_11635; ribonucleoside-diphosphate reductase beta chain: ELI_11600.
6) dCDP <=> dCTP. ATP + dCDP <=> ADP + dCTP (R02326, EC 2.7.4.6). Catalysed by nucleoside-diphosphate kinase: ELI_08860.
7) New starting compound: UDP <=> dUDP. dUDP + Thioredoxin disulfide + H2O <=> Thioredoxin + UDP (R02018, EC 1.17.4.1). Catalysed by ribonucleoside-diphosphate reductase alpha chain: ELI_11635; ribonucleoside-diphosphate reductase beta chain: ELI_11600.
8) dUDP <=> dUTP. ATP + dUDP <=> ADP + dUTP (R02331, EC 2.7.4.6). Catalysed by nucleoside-diphosphate kinase: ELI_08860.

Pyrimidine deoxyribonucleotide biosynthesis, UDP => dTTP (module M00938, complete in this genome):
1) UDP <=> dUDP. Reaction R02018 (ELI_11635, ELI_11600), as in step 7 of module M00053.
2) dUDP <=> dUTP. Reaction R02331 (ELI_08860), as in step 8 of module M00053.
3) dUTP => dUMP. dUTP + H2O <=> dUMP + Diphosphate (R02100, EC 3.6.1.23). Catalysed by dUTP diphosphatase: ELI_10525.
4) dUMP => dTMP. dUMP + 5,10-Methylenetetrahydrofolate <=> Dihydrofolate + dTMP (R02101, EC 2.1.1.45). Catalysed by thymidylate synthase: ELI_05150.
5) dTMP => dTDP. ATP + dTMP <=> ADP + dTDP (R02094, EC 2.7.4.9). Catalysed by dTMP kinase: ELI_06215.
6) dTDP <=> dTTP. ATP + dTDP <=> ADP + dTTP (R02093, EC 2.7.4.6). Catalysed by nucleoside-diphosphate kinase: ELI_08860.

Guanine ribonucleotide biosynthesis, IMP => GDP,GTP (module M00050, complete in this genome):
1) IMP => Xanthosine 5'-phosphate. IMP + NAD+ + H2O <=> Xanthosine 5'-phosphate + NADH + H+ (R01130, EC 1.1.1.205). Catalysed by IMP dehydrogenase: ELI_07095.
2) Xanthosine 5'-phosphate => GMP. ATP + Xanthosine 5'-phosphate + Ammonia <=> AMP + Diphosphate + GMP (R01230, EC 6.3.5.2). Catalysed by GMP synthase (glutamine-hydrolysing): ELI_11710. Alternatively: ATP + Xanthosine 5'-phosphate + L-Glutamine + H2O <=> AMP + Diphosphate + GMP + L-Glutamate (R01231, EC 6.3.5.2). Catalysed by GMP synthase (glutamine-hydrolysing): ELI_11710.
3) GMP <=> GDP. ATP + GMP <=> ADP + GDP (R00332, EC 2.7.4.8). Catalysed by guanylate kinase: ELI_09585.
4) GDP <=> GTP. ATP + GDP <=> ADP + GTP (R00330, EC 2.7.4.6). Catalysed by nucleoside-diphosphate kinase: ELI_08860.

Pyrimidine ribonucleotide biosynthesis, UMP => UDP/UTP,CDP/CTP (module M00052, complete in this genome):
1) UMP <=> UDP. ATP + UMP <=> ADP + UDP (R00158, EC 2.7.4.22). Catalysed by uridylate kinase: ELI_03785.
2) UDP <=> UTP. ATP + UDP <=> ADP + UTP (R00156, EC 2.7.4.6). Catalysed by nucleoside-diphosphate kinase: ELI_08860.
3) UTP => CTP. ATP + UTP + Ammonia <=> ADP + Orthophosphate + CTP (R00571, EC 6.3.4.2). Catalysed by CTP synthase: ELI_06460. Alternatively: ATP + UTP + L-Glutamine + H2O <=> ADP + Orthophosphate + CTP + L-Glutamate (R00573, EC 6.3.4.2). Catalysed by CTP synthase: ELI_06460.
4) CTP <=> CDP. ATP + CDP <=> ADP + CTP (R00570, EC 2.7.4.6). Catalysed by nucleoside-diphosphate kinase: ELI_08860.

Adenine ribonucleotide biosynthesis, IMP => ADP,ATP (module M00049, complete in this genome):
1) IMP => N6-(1,2-Dicarboxyethyl)-AMP. GTP + IMP + L-Aspartate <=> GDP + Orthophosphate + N6-(1,2-Dicarboxyethyl)-AMP (R01135, EC 6.3.4.4). Catalysed by adenylosuccinate synthase: ELI_01995.
2) N6-(1,2-Dicarboxyethyl)-AMP => AMP. N6-(1,2-Dicarboxyethyl)-AMP <=> Fumarate + AMP (R01083, EC 4.3.2.2). Catalysed by adenylosuccinate lyase: ELI_07565.
3) AMP <=> ADP. ATP + AMP <=> 2 ADP (R00127, EC 2.7.4.3). Catalysed by adenylate kinase: ELI_08080.
4) ADP <=> ATP. ATP + NDP <=> ADP + Nucleoside triphosphate (R00331, EC 2.7.4.6). Catalysed by nucleoside-diphosphate kinase: ELI_08860.

Adenine ribonucleotide degradation, AMP => Urate (module M00958, partly present):
1) AMP => IMP. Reaction R00181. No gene is listed for this step.
2) IMP => Inosine. IMP + H2O <=> Inosine + Orthophosphate (R01126, EC 3.1.3.5). Catalysed by 5'/3'-nucleotidase: ELI_00605.
3) From the substrate of step 1: AMP => Adenosine. AMP + H2O <=> Adenosine + Orthophosphate (R00183, EC 3.1.3.5). Catalysed by 5'/3'-nucleotidase: ELI_00605.
4) Adenosine => Inosine. Adenosine + H2O <=> Inosine + Ammonia (R01560, EC 3.5.4.4). Catalysed by purine-nucleoside/S-methyl-5'-thioadenosine phosphorylase / adenosine deaminase: ELI_13630.
5) Inosine <=> Hypoxanthine. Inosine + Orthophosphate <=> Hypoxanthine + alpha-D-Ribose 1-phosphate (R01863, EC 2.4.2.1). Catalysed by purine-nucleoside/S-methyl-5'-thioadenosine phosphorylase / adenosine deaminase: ELI_13630.
6) Hypoxanthine => Xanthine. Reaction R01768 or R01769. No gene is listed for this step.
7) Xanthine => Urate. Reaction R02103 or R02107. No gene is listed for this step.

Guanine ribonucleotide degradation, GMP => Urate (module M00959, partly present):
1) GMP => Guanosine. GMP + H2O <=> Guanosine + Orthophosphate (R01227, EC 3.1.3.5). Catalysed by 5'/3'-nucleotidase: ELI_00605.
2) Guanosine <=> Guanine. Guanosine + Orthophosphate <=> Guanine + alpha-D-Ribose 1-phosphate (R02147, EC 2.4.2.1). Catalysed by purine-nucleoside/S-methyl-5'-thioadenosine phosphorylase / adenosine deaminase: ELI_13630.
3) Guanine => Xanthine. Reaction R01676. No gene is listed for this step.
4) Xanthine => Urate. Reaction R02103 or R02107. No gene is listed for this step.

Further reactions:
AMP => Adenine. AMP + H2O <=> Adenine + D-Ribose 5-phosphate (R00182, EC 3.2.2.4). Catalysed by AMP nucleosidase: ELI_07375.
Adenine <=> AMP. AMP + Diphosphate <=> Adenine + 5-Phospho-alpha-D-ribose 1-diphosphate (R00190, EC 2.4.2.7). Catalysed by adenine phosphoribosyltransferase: ELI_13650.
dGTP => Deoxyguanosine. dGTP + H2O <=> Deoxyguanosine + Triphosphate (R01856, EC 3.1.5.1). Catalysed by dGTPase: ELI_02380.
dGMP => Deoxyguanosine. dGMP + H2O <=> Deoxyguanosine + Orthophosphate (R01968, EC 3.1.3.5). Catalysed by 5'/3'-nucleotidase: ELI_00605.
dGMP <=> dGDP. ATP + dGMP <=> ADP + dGDP (R02090, EC 2.7.4.8). Catalysed by guanylate kinase: ELI_09585.
UMP => Uridine. UMP + H2O <=> Uridine + Orthophosphate (R00963, EC 3.1.3.5). Catalysed by 5'/3'-nucleotidase: ELI_00605.
CMP => Cytidine. CMP + H2O <=> Cytidine + Orthophosphate (R00511, EC 3.1.3.5). Catalysed by 5'/3'-nucleotidase: ELI_00605.
CMP <=> CDP. ATP + CMP <=> ADP + CDP (R00512, EC 2.7.4.25). Catalysed by CMP/dCMP kinase: ELI_07500.
Cytidine => Uridine. Cytidine + H2O <=> Uridine + Ammonia (R01878, EC 3.5.4.5). Catalysed by cytidine deaminase: ELI_10950.
dUMP => dUDP. ATP + dUMP <=> ADP + dUDP (R02098, EC 2.7.4.9). Catalysed by dTMP kinase: ELI_06215.
dUMP => Deoxyuridine. dUMP + H2O <=> Deoxyuridine + Orthophosphate (R02102, EC 3.1.3.5). Catalysed by 5'/3'-nucleotidase: ELI_00605.
Deoxyuridine => dUMP. ATP + Deoxyuridine <=> ADP + dUMP (R02099, EC 2.7.1.21). Catalysed by thymidine kinase: ELI_03490.
dCMP => Deoxycytidine. dCMP + H2O <=> Deoxycytidine + Orthophosphate (R01664, EC 3.1.3.5). Catalysed by 5'/3'-nucleotidase: ELI_00605.
dCMP <=> dCDP. ATP + dCMP <=> ADP + dCDP (R01665, EC 2.7.4.25). Catalysed by CMP/dCMP kinase: ELI_07500.
Deoxycytidine => Deoxyuridine. Deoxycytidine + H2O <=> Deoxyuridine + Ammonia (R02485, EC 3.5.4.5). Catalysed by cytidine deaminase: ELI_10950.
dCTP => dUTP. dCTP + H2O <=> dUTP + Ammonia (R02325, EC 3.5.4.13). Catalysed by dCTP deaminase: ELI_11475.
dTMP => Thymidine. dTMP + H2O <=> Thymidine + Orthophosphate (R01569, EC 3.1.3.5). Catalysed by 5'/3'-nucleotidase: ELI_00605.
Thymidine => dTMP. ATP + Thymidine <=> ADP + dTMP (R01567, EC 2.7.1.21). Catalysed by thymidine kinase: ELI_03490.
dTTP => dTMP. dTTP + H2O <=> dTMP + Diphosphate (R11323, EC 3.6.1.9, 3.6.1.-). Catalysed by nucleoside triphosphate diphosphatase: ELI_06250; nucleoside triphosphate pyrophosphatase: ELI_02480, ELI_12995.
Adenosine <=> Adenine. Adenosine + Orthophosphate <=> Adenine + alpha-D-Ribose 1-phosphate (R01561, EC 2.4.2.1). Catalysed by purine-nucleoside/S-methyl-5'-thioadenosine phosphorylase / adenosine deaminase: ELI_13630.
Xanthosine 5'-phosphate => Xanthosine. Xanthosine 5'-phosphate + H2O <=> Xanthosine + Orthophosphate (R02719, EC 3.1.3.5). Catalysed by 5'/3'-nucleotidase: ELI_00605.
ATP => AMP. ATP + H2O <=> AMP + Diphosphate (R00087, EC 3.6.1.9). Catalysed by nucleoside triphosphate diphosphatase: ELI_06250.
GTP => GMP. GTP + H2O <=> GMP + Diphosphate (R00426, EC 3.6.1.9). Catalysed by nucleoside triphosphate diphosphatase: ELI_06250.
UTP => UMP. UTP + H2O <=> UMP + Diphosphate (R00662, EC 3.6.1.9, 3.6.1.-). Catalysed by nucleoside triphosphate diphosphatase: ELI_06250; nucleoside triphosphate pyrophosphatase: ELI_02480, ELI_12995.
CTP => CMP. CTP + H2O <=> CMP + Diphosphate (R00515, EC 3.6.1.9, 3.6.1.-). Catalysed by nucleoside triphosphate diphosphatase: ELI_06250; nucleoside triphosphate pyrophosphatase: ELI_02480, ELI_12995.
XTP => Xanthosine 5'-phosphate. XTP + H2O <=> Xanthosine 5'-phosphate + Diphosphate (R02720, EC 3.6.1.66). Catalysed by XTP/dITP diphosphohydrolase: ELI_06005.
dIDP <=> dITP. ATP + dIDP <=> ADP + dITP (R03530, EC 2.7.4.6). Catalysed by nucleoside-diphosphate kinase: ELI_08860.
dITP => 2'-Deoxyinosine 5'-phosphate. dITP + H2O <=> 2'-Deoxyinosine 5'-phosphate + Diphosphate (R03531, EC 3.6.1.66). Catalysed by XTP/dITP diphosphohydrolase: ELI_06005.
2'-Deoxyinosine 5'-phosphate => Deoxyinosine. 2'-Deoxyinosine 5'-phosphate + H2O <=> Deoxyinosine + Orthophosphate (R12958, EC 3.1.3.5). Catalysed by 5'/3'-nucleotidase: ELI_00605.
IDP <=> ITP. ATP + IDP <=> ADP + ITP (R00722, EC 2.7.4.6). Catalysed by nucleoside-diphosphate kinase: ELI_08860.
dAMP <=> dADP. ATP + dAMP <=> ADP + dADP (R01547, EC 2.7.4.3). Catalysed by adenylate kinase: ELI_08080.
dAMP => Deoxyadenosine. dAMP + H2O <=> Deoxyadenosine + Orthophosphate (R02088, EC 3.1.3.5). Catalysed by 5'/3'-nucleotidase: ELI_00605.

Modules complete in this genome:
Adenine ribonucleotide biosynthesis, IMP => ADP,ATP (M00049)
Guanine ribonucleotide biosynthesis, IMP => GDP,GTP (M00050)
Pyrimidine ribonucleotide biosynthesis, UMP => UDP/UTP,CDP/CTP (M00052)
Deoxyribonucleotide biosynthesis, ADP/GDP/CDP/UDP => dATP/dGTP/dCTP/dUTP (M00053)
Pyrimidine deoxyribonucleotide biosynthesis, UDP => dTTP (M00938)
